Path2Models BMID000000141480: Novobiocin biosynthesis
Organism: Bordetella pertussis (strain CS)
2 reactions and 6 genes.
The model assigns no subsystems; reactions are grouped by the KEGG pathway of their KEGG reaction, so a group may be only a fragment of its pathway. Arrows are two-way because the pipeline did not curate directions.

1. L-tyrosine:2-oxoglutarate aminotransferase, EC 2.6.1.1, 2.6.1.5, 2.6.1.57, 2.6.1.9
   2-oxoglutarate + L-tyrosine zwitterion <=> 3-(4-hydroxyphenyl)pyruvate + L-glutamate  (intracellular)
   Genes: BPTD_1176 or BPTD_2160 or BPTD_3713 or BPTD_1772 or BPTD_2810

2. Prephenate:NAD+ oxidoreductase(decarboxylating), EC 1.3.1.12, 1.3.1.43, 1.3.1.52
   prephenate + NAD(+) <=> NADH(2-) + CO(2) + 3-(4-hydroxyphenyl)pyruvate  (intracellular)
   Genes: BPTD_0943

Genes: BPTD_1176, BPTD_2160, BPTD_3713, BPTD_1772, BPTD_2810, BPTD_0943